GCF_000154205.1_ASM15420v1_genomic (zimmmermann-kogadeeva-group/GEMsembler): glucosinolate biosynthesis from tetrahomomethionine
Organism: an organism or community that the file does not name
7 reactions and 4 genes.

1. L-Cysteine hydrogen-sulfide-lyase (deaminating; pyruvate-forming), EC 4.4.1.13, 4.4.1.6, 4.4.1.8
   H2O + L-Cysteine => Pyruvate + H+ + NH3 + H2S  (cytosol)
   Genes: NZ_DS362220.1_144831_143671 or NZ_DS362236.1_40060_38915 or NZ_DS362240.1_216268_217530 or NZ_DS362242.1_22176_23390

2. L-Cystine L-Cysteine-lyase (deaminating), EC 4.4.1.13, 4.4.1.6, 4.4.1.8
   H2O + L-Cystine <=> Pyruvate + NH3 + Thiocysteine  (cytosol)
   Genes: NZ_DS362220.1_144831_143671 or NZ_DS362236.1_40060_38915 or NZ_DS362240.1_216268_217530 or NZ_DS362242.1_22176_23390

3. Cystathionine L-homocysteine-lyase (deaminating), EC 4.4.1.13, 4.4.1.6, 4.4.1.8
   H2O + Cystathionine => Pyruvate + NH3 + Homocysteine  (cytosol)
   Genes: NZ_DS362220.1_144831_143671 or NZ_DS362236.1_40060_38915 or NZ_DS362240.1_216268_217530 or NZ_DS362242.1_22176_23390

4. Selenocystathionine L-homocysteine-lyase (deaminating), EC 4.4.1.13, 4.4.1.6, 4.4.1.8
   H2O + Selenocystathionine => Pyruvate + NH3 + Selenohomocysteine  (cytosol)
   Genes: NZ_DS362220.1_144831_143671 or NZ_DS362236.1_40060_38915 or NZ_DS362240.1_216268_217530 or NZ_DS362242.1_22176_23390

5. S-Alkyl-L-cysteine alkylthiol-lyase (deaminating), EC 4.4.1.13, 4.4.1.6, 4.4.1.8
   H+ + H2O + S-Alkyl-L-cysteine => Pyruvate + NH3 + Alkyl thiol  (cytosol)
   Genes: NZ_DS362220.1_144831_143671 or NZ_DS362236.1_40060_38915 or NZ_DS362240.1_216268_217530 or NZ_DS362242.1_22176_23390

6. RS-CH2-CH(NH3+)COO- thiol-lyase (deaminating), EC 4.4.1.13, 4.4.1.6, 4.4.1.8
   H+ + H2O + S-Aryl-L-cysteine => Pyruvate + NH3 + RSH  (cytosol)
   Genes: NZ_DS362220.1_144831_143671 or NZ_DS362236.1_40060_38915 or NZ_DS362240.1_216268_217530 or NZ_DS362242.1_22176_23390

7. L-cystathionine L-homocysteine-lyase (deaminating; pyruvate-forming), EC 4.4.1.13, 4.4.1.6, 4.4.1.8
   H2O + (2R)-2-azaniumyl-4-{[(2R)-2-azaniumyl-2-carboxylatoethyl]sulfanyl}butanoate => Pyruvate + NH3 + Homocysteine  (cytosol)
   Genes: NZ_DS362220.1_144831_143671 or NZ_DS362236.1_40060_38915 or NZ_DS362240.1_216268_217530 or NZ_DS362242.1_22176_23390

Genes: NZ_DS362220.1_144831_143671, NZ_DS362236.1_40060_38915, NZ_DS362240.1_216268_217530, NZ_DS362242.1_22176_23390